One subsystem of EMBL GEMs Leuconostoc pseudomesenteroides PS12, a genome-scale metabolic model of Leuconostoc pseudomesenteroides PS12: 6 reactions and 6 genes.
The model file names no subsystems; reactions are grouped by the subsystem or pathway that their identifiers have in BiGG, VMH, KEGG or MetaCyc, so a group may be only a fragment of its pathway.

- ATP + (R)-Glycerate → D-Glycerate 2-phosphate + ADP + H+ in the cytosol. Glycerate kinase (EC 2.7.1.31), no gene assigned.
- 3-Phospho-D-glycerate + NAD+ → 3-Phosphohydroxypyruvate + H+ + NADH in the cytosol. Phosphoglycerate dehydrogenase (EC 1.1.1.95), encoded by WP_004914674.1 or WP_004915558.1 or WP_004915814.1.
- 3-Phosphohydroxypyruvate + L-Glutamate → 2-Oxoglutarate + O-Phospho-L-serine in the cytosol. Phosphoserine transaminase (EC 2.6.1.52), encoded by WP_004914677.1.
- H2O + O-Phospho-L-serine → Phosphate + L-Serine in the cytosol. Phosphoserine phosphatase (L-serine) (EC 3.1.3.3), encoded by WP_004912231.1.
- L-Serine + 5,6,7,8-Tetrahydrofolate ⇌ Glycine + H2O + 5,10-Methylenetetrahydrofolate in the cytosol. Glycine hydroxymethyltransferase, reversible (EC 2.1.2.1), encoded by WP_004913157.1.
- Acetyl-CoA + Glycine ⇌ L-2-Amino-3-oxobutanoate + CoA in the cytosol. Glycine C-acetyltransferase (EC 2.3.1.37), no gene assigned.

Genes: WP_004913157.1, WP_004914674.1, WP_004915558.1, WP_004915814.1, WP_004914677.1, WP_004912231.1

Subsystem: Glycine and Serine Metabolism